One subsystem of AGORA2 Staphylococcus aureus HI049B, a genome-scale metabolic model of Staphylococcus aureus HI049B, version 2.01: 3 reactions and 1 gene.

- 4-Hydroxymethylsalicylate + 2 proton + Nicotinamide adenine dinucleotide - reduced + O2 → 4-Hydroxymethylcatechol + Carbon dioxide + Water + Nicotinamide adenine dinucleotide in the cytosol. salicylate,NADH:oxygen oxidoreductase (EC 1.14.13.1), encoded by SUW_RS13160. MetaNetX MNXR74932.
- 2 proton + m-Cresotic acid + Nicotinamide adenine dinucleotide - reduced + O2 → 4-Methylcatechol + Carbon dioxide + Water + Nicotinamide adenine dinucleotide in the cytosol. salicylate,NADH:oxygen oxidoreductase (EC 1.14.13.1), encoded by SUW_RS13160. MetaNetX MNXR60327.
- 3-Methylsalicylate + 2 proton + Nicotinamide adenine dinucleotide - reduced + O2 → 3-Methylcatechol + Carbon dioxide + Water + Nicotinamide adenine dinucleotide in the cytosol. salicylate,NADH:oxygen oxidoreductase (EC 1.14.13.1), encoded by SUW_RS13160. MetaNetX MNXR60320.

Subsystem: Naphthalene degradation